Cardiolipin Biosynthesis CL(a-15:0/i-19:0/i-20:0/24:0) (SMP0524574)

Organism: Mus musculus
Category: Metabolite Pathway / Metabolic

Summary:
Cardiolipin (CL) is an important component of the inner mitochondrial membrane where it constitutes about 20% of the total lipid composition. It is essential for the optimal function of numerous enzymes that are involved in mitochondrial energy metabolism (Wikipedia). Cardiolipin biosynthesis occurs mainly in the mitochondria, but there also exists an alternative synthesis route for CDP-diacylglycerol that takes place in the endoplasmic reticulum. This second route may supplement this pathway. All membrane-localized enzymes are coloured dark green in the image. First, dihydroxyacetone phosphate (or glycerone phosphate) from glycolysis is used by the cytosolic enzyme glycerol-3-phosphate dehydrogenase [NAD(+)] to synthesize sn-glycerol 3-phosphate. Second, the mitochondrial outer membrane enzyme glycerol-3-phosphate acyltransferase esterifies an acyl-group to the sn-1 position of sn-glycerol 3-phosphate to form 1-acyl-sn-glycerol 3-phosphate (lysophosphatidic acid or LPA). Third, the enzyme 1-acyl-sn-glycerol-3-phosphate acyltransferase converts LPA into phosphatidic acid (PA or 1,2-diacyl-sn-glycerol 3-phosphate) by esterifying an acyl-group to the sn-2 position of the glycerol backbone. PA is then transferred to the inner mitochondrial membrane to continue cardiolipin synthesis. Fourth, magnesium-dependent phosphatidate cytidylyltransferase catalyzes the conversion of PA into CDP-diacylglycerol. Fifth, CDP-diacylglycerol--glycerol-3-phosphate 3-phosphatidyltransferase synthesizes phosphatidylglycerophosphate (PGP). Sixth, phosphatidylglycerophosphatase and protein-tyrosine phosphatase dephosphorylates PGP to form phosphatidylglycerol (PG). Last, cardiolipin synthase catalyzes the synthesis of cardiolipin by transferring a phosphatidyl group from a second CDP-diacylglycerol to PG. It requires a divalent metal cation cofactor.

Reactions among these elements:
1. Dihydroxyacetone phosphate + NADH => Glycerol 3-phosphate + NAD; enzyme: Glycerol-3-phosphate dehydrogenase [NAD(+)], cytoplasmic (Gpd1)

Proteins:
Glycerol-3-phosphate dehydrogenase [NAD(+)], cytoplasmic (Gpd1, P13707); 1-Acyl-sn-glycerol-3-phosphate acyltransferase epsilon (Agpat5, Q9D1E8); Phosphatidate cytidylyltransferase 2 (Cds2, Q99L43); CDP-diacylglycerol--glycerol-3-phosphate 3-phosphatidyltransferase, mitochondrial (Pgs1, Q8BHF7); Phosphatidylglycerophosphatase and protein-tyrosine phosphatase 1 (Ptpmt1, Q66GT5)

Metabolites:
Anteisopentadecanoyl-CoA; CDP-DG(a-15:0/i-19:0); Cytidine monophosphate; Cytidine triphosphate; Dihydroxyacetone phosphate; Glycerol 3-phosphate; Isononadecanoyl-CoA; NAD; NADH; PG(16:0/16:0)

References:
PMID 3027100, PMID 3755721, PMID 3015943, PMID 1721057, PMID 16682971, PMID 16141072